One subsystem of AGORA2 Escherichia coli P0302308 11, a genome-scale metabolic model of Escherichia coli P0302308 11, version 2.01: 10 reactions and 7 genes.

1. acetyl-CoA C-acyltransferase (butanoyl-CoA) (r), EC 2.3.1.16
   Acetyl-CoA + Butanoyl-CoA <=> 3-Oxohexanoyl-CoA + Coenzyme A  (cytosol)
   Genes: (ECP030230811_RS13455 or ECP030230811_RS18585) or (ECP030230811_RS15945 or ECP030230811_RS13455 or ECP030230811_RS18585)

2. acetyl-CoA C-acyltransferase (hexanoyl-CoA) (r), EC 2.3.1.16
   Acetyl-CoA + Hexanoyl-CoA (n-C6:0CoA) <=> 3-Oxooctanoyl-CoA + Coenzyme A  (cytosol)
   Genes: ECP030230811_RS13455 or ECP030230811_RS18585

3. acetyl-CoA C-acyltransferase (octanoyl-CoA) (r), EC 2.3.1.16
   Acetyl-CoA + Octanoyl-CoA (n-C8:0CoA) <=> 3-Oxodecanoyl-CoA + Coenzyme A  (cytosol)
   Genes: ECP030230811_RS18585 or ECP030230811_RS13455

4. acetyl-CoA C-acyltransferase (decanoyl-CoA) (r), EC 2.3.1.16
   Acetyl-CoA + Decanoyl-CoA (n-C10:0CoA) <=> 3-Oxododecanoyl-CoA + Coenzyme A  (cytosol)
   Genes: ECP030230811_RS13455 or ECP030230811_RS18585

5. acetyl-CoA C-acyltransferase (dodecanoyl-CoA) (r), EC 2.3.1.16
   Acetyl-CoA + Dodecanoyl-CoA (n-C12:0CoA) <=> 3-Oxotetradecanoyl-CoA + Coenzyme A  (cytosol)
   Genes: ECP030230811_RS18585 or ECP030230811_RS13455

6. acetyl-CoA C-acyltransferase (tetradecanoyl-CoA) (r), EC 2.3.1.16
   Acetyl-CoA + Tetradecanoyl-CoA (n-C14:0CoA) <=> 3-oxopalmitoyl-CoA(4-) + Coenzyme A  (cytosol)
   Genes: ECP030230811_RS18585 or ECP030230811_RS13455

7. Acetyl Coenzyme A Acp Transacylase, EC 2.3.1.38
   acyl carrier protein + Acetyl-CoA <=> Acetyl-ACP + Coenzyme A  (cytosol)
   Genes: ECP030230811_RS06835 and ECP030230811_RS06855

8. Butyrobetainyl-CoA conversion to crotonobetainyl-CoA
   gamma-butyrobetainyl-CoA + Nicotinamide adenine dinucleotide <=> crotonobetainyl-CoA + proton + Nicotinamide adenine dinucleotide - reduced  (cytosol)

9. crotonobetainyl-CoA: carnitine CoA transferase, EC 2.8.3.21
   L-Carnitine + crotonobetainyl-CoA <=> L-Carnitinyl-CoA + crotonobetaine  (cytosol)
   Genes: ECP030230811_RS00175

10. Malonyl Coenzyme A-Acp Transacylase, EC 2.3.1.85
   acyl carrier protein + Malonyl-CoA <=> Coenzyme A + Malonyl-[acyl-carrier protein]  (cytosol)
   Genes: ECP030230811_RS06840

Genes: ECP030230811_RS13455, ECP030230811_RS18585, ECP030230811_RS15945, ECP030230811_RS06835, ECP030230811_RS06855, ECP030230811_RS00175, ECP030230811_RS06840

Subsystem: Fatty acid oxidation